Cardiolipin Biosynthesis CL(i-13:0/14:0/22:0/i-24:0) (SMP0231432, PW233175)

Organism: Homo sapiens
Category: Metabolite Pathway / Metabolic

Summary
Cardiolipin (CL) is an important component of the inner mitochondrial membrane where it constitutes about 20% of the total lipid composition. It is essential for the optimal function of numerous enzymes that are involved in mitochondrial energy metabolism (Wikipedia). Cardiolipin biosynthesis occurs mainly in the mitochondria, but there also exists an alternative synthesis route for CDP-diacylglycerol that takes place in the endoplasmic reticulum. This second route may supplement this pathway. All membrane-localized enzymes are coloured dark green in the image. First, dihydroxyacetone phosphate (or glycerone phosphate) from glycolysis is used by the cytosolic enzyme glycerol-3-phosphate dehydrogenase [NAD(+)] to synthesize sn-glycerol 3-phosphate. Second, the mitochondrial outer membrane enzyme glycerol-3-phosphate acyltransferase esterifies an acyl-group to the sn-1 position of sn-glycerol 3-phosphate to form 1-acyl-sn-glycerol 3-phosphate (lysophosphatidic acid or LPA). Third, the enzyme 1-acyl-sn-glycerol-3-phosphate acyltransferase converts LPA into phosphatidic acid (PA or 1,2-diacyl-sn-glycerol 3-phosphate) by esterifying an acyl-group to the sn-2 position of the glycerol backbone. PA is then transferred to the inner mitochondrial membrane to continue cardiolipin synthesis. Fourth, magnesium-dependent phosphatidate cytidylyltransferase catalyzes the conversion of PA into CDP-diacylglycerol. Fifth, CDP-diacylglycerol--glycerol-3-phosphate 3-phosphatidyltransferase synthesizes phosphatidylglycerophosphate (PGP). Sixth, phosphatidylglycerophosphatase and protein-tyrosine phosphatase dephosphorylates PGP to form phosphatidylglycerol (PG). Last, cardiolipin synthase catalyzes the synthesis of cardiolipin by transferring a phosphatidyl group from a second CDP-diacylglycerol to PG. It requires a divalent metal cation cofactor.

Reactions among these elements
1. Dihydroxyacetone phosphate + NADH => Glycerol 3-phosphate + NAD; enzyme: Glycerol-3-phosphate dehydrogenase [NAD(+)], cytoplasmic (GPD1)
2. Isotridecanoyl-CoA + Glycerol 3-phosphate => Coenzyme A + LysoPA(i-13:0/0:0); enzyme: Glycerol-3-phosphate acyltransferase (GPAM)

Proteins
Glycerol-3-phosphate dehydrogenase [NAD(+)], cytoplasmic (GPD1, P21695); 1-Acyl-sn-glycerol-3-phosphate acyltransferase epsilon (AGPAT5, Q9NUQ2); Phosphatidate cytidylyltransferase 2 (CDS2, O95674); CDP-diacylglycerol--glycerol-3-phosphate 3-phosphatidyltransferase, mitochondrial (PGS1, Q32NB8); Phosphatidylglycerophosphatase and protein-tyrosine phosphatase 1 (PTPMT1, Q8WUK0); Cardiolipin synthase (CRLS1, Q9UJA2); Glycerol-3-phosphate acyltransferase

Genes in the diagram
GPAM

Metabolites
Coenzyme A; Cytidine monophosphate; Cytidine triphosphate; Dihydroxyacetone phosphate; Glycerol 3-phosphate; Hydrogen Ion; Isotridecanoyl-CoA; LysoPA(i-13:0/0:0); NAD; NADH; PG(16:0/16:0); Phosphate; Pyrophosphate; Tetradecanoyl-CoA ; Water

References
PMID 16678169, PMID 21173190, PMID 22409430, PMID 16460752, PMID 24549054, PMID 7772607, PMID 14702039, PMID 17974005